# Cardiolipin Biosynthesis CL(13:0/15:0/15:0/21:0) (SMP0666563)

Organism: Rattus norvegicus
Category: Metabolite Pathway / Metabolic
Propagated by homology from SMP0225876

## Description
Cardiolipin (CL) is an important component of the inner mitochondrial membrane where it constitutes about 20% of the total lipid composition. It is essential for the optimal function of numerous enzymes that are involved in mitochondrial energy metabolism (Wikipedia). Cardiolipin biosynthesis occurs mainly in the mitochondria, but there also exists an alternative synthesis route for CDP-diacylglycerol that takes place in the endoplasmic reticulum. This second route may supplement this pathway. All membrane-localized enzymes are coloured dark green in the image. First, dihydroxyacetone phosphate (or glycerone phosphate) from glycolysis is used by the cytosolic enzyme glycerol-3-phosphate dehydrogenase [NAD(+)] to synthesize sn-glycerol 3-phosphate. Second, the mitochondrial outer membrane enzyme glycerol-3-phosphate acyltransferase esterifies an acyl-group to the sn-1 position of sn-glycerol 3-phosphate to form 1-acyl-sn-glycerol 3-phosphate (lysophosphatidic acid or LPA). Third, the enzyme 1-acyl-sn-glycerol-3-phosphate acyltransferase converts LPA into phosphatidic acid (PA or 1,2-diacyl-sn-glycerol 3-phosphate) by esterifying an acyl-group to the sn-2 position of the glycerol backbone. PA is then transferred to the inner mitochondrial membrane to continue cardiolipin synthesis. Fourth, magnesium-dependent phosphatidate cytidylyltransferase catalyzes the conversion of PA into CDP-diacylglycerol. Fifth, CDP-diacylglycerol--glycerol-3-phosphate 3-phosphatidyltransferase synthesizes phosphatidylglycerophosphate (PGP). Sixth, phosphatidylglycerophosphatase and protein-tyrosine phosphatase dephosphorylates PGP to form phosphatidylglycerol (PG). Last, cardiolipin synthase catalyzes the synthesis of cardiolipin by transferring a phosphatidyl group from a second CDP-diacylglycerol to PG. It requires a divalent metal cation cofactor.

## References
PMID 15057822, PMID 22673903, PMID 15489334, PMID 15632090